Amino sugar and nucleotide sugar metabolism in Porphyromonas gingivalis A7A1-28
Subsystem of 1403338.3 (emmamglass/PATHGENN), a genome-scale metabolic model of Porphyromonas gingivalis A7A1-28. It holds 12 reactions and 16 genes.
The model file names no subsystems; reactions are grouped by the subsystem or pathway that their identifiers have in BiGG, VMH, KEGG or MetaCyc, so a group may be only a fragment of its pathway.
The model names genes by KEGG entries, such as pgi:PG_1366. These are probably homologs, not this organism's own genes.

1. Phosphoenolpyruvate:Udp-N-Acetyl-D-Glucosamine 1-Carboxyvinyl-Transferase (rxn00461_c), EC 2.5.1.7
   UDP-N-acetylglucosamine + Phosphoenolpyruvate → UDP-N-acetylglucosamine enolpyruvate + Phosphate  (cytosol)
   Genes: pgi:PG_1366

2. UDP-N-acetylmuramate:NADP+ oxidoreductase (rxn02285_c), EC 1.1.1.158, 1.3.1.98
   UDP-MurNAc + NADP ⇌ NADPH + H+ + UDP-N-acetylglucosamine enolpyruvate  (cytosol)
   Genes: pgi:PG_1342

3. UDP-N-acetylmuramate:NADP+ oxidoreductase (rxn02284_c), EC 1.1.1.158, 1.3.1.98
   UDP-MurNAc + NAD ⇌ NADH + H+ + UDP-N-acetylglucosamine enolpyruvate  (cytosol)
   Genes: pgi:PG_1342

4. chitobiose N-acetylglucosaminohydrolase (rxn15005_c), EC 3.2.1.52
   Chitobiose + H2O ⇌ 2 N-Acetyl-beta-D-glucosamine  (cytosol)
   Genes: pth:PTH_2281 or gdj:Gdia_1396 or pgi:PG_0043 or pgt:PGTDC60_0011 or ecog:FIV45_17100

5. N-Acetylmuramate 6-Phosphate Hydro-Lyase (N-Acetyl-D-Glucosamine 6-Phosphate Forming) (rxn15745_c), EC 4.2.1.126
   2-acetamido-3-O-[(1R)-1-carboxylatoethyl]-2-deoxy-6-O-phosphonato-beta-D-glucopyranose + H2O ⇌ N-Acetyl-D-glucosamine 6-phosphate + D-Lactate  (cytosol)
   Genes: pgn:PGN_1196

6. Udp-4-Deoxy-4-Formamido-L-Arabinose:Undecaprenyl-Phosphate 4-Deoxy-4-Formamido-L-Arabinosyltransferase (rxn07476_c), EC 2.4.2.-, 2.7.8.30
   UDP-L-Ara4FN + H+ + Undecaprenylphosphate ⇌ Undecaprenyl phosphate alpha-L-Ara4FN + UDP  (cytosol)
   Genes: dao:Desac_2864

7. UDP-N-acetyl-D-glucosamine 2-epimerase (rxn00297_c), EC 5.1.3.14
   UDP-N-acetylglucosamine ⇌ UDP-N-acetyl-D-mannosamine  (cytosol)
   Genes: pgi:PG_0120

8. UDP-N-acetyl-D-mannosamine:NAD+ 1-oxidoreductase (rxn02377_c), EC 1.1.1.-, 1.1.1.336
   UDP-N-acetyl-D-mannosamine + H2O + 2 NAD ⇌ UDP-N-acetyl-D-mannosaminouronate + 2 NADH + 3 H+  (cytosol)
   Genes: pgt:PGTDC60_0387

9. Udp-N-Acetylglucosamine Hydro-Lyase (Inverting; Udp-2-Acetamido-2,6-Dideoxy-Beta-L-Arabino-Hexos-4-Ulose-Forming) (rxn16543_c), EC 4.2.1.115
   UDP-N-acetylglucosamine → UDP-2-acetamido-2,6-dideoxy-beta-L-arabino-4-hexulose + H2O  (cytosol)
   Genes: dal:Dalk_0626

10. Atp:D-Glucosamine 6-Phosphotransferase (rxn31936_c), EC 2.7.1.1, 2.7.1.8
   GLUM + ATP ⇌ ADP + H+ + D-Glucosamine phosphate  (cytosol)
   Genes: pgn:PGN_1197

11. D-Glucosamine-6-Phosphate Aminohydrolase (Ketol Isomerizing) (rxn15061_c), EC 3.5.99.6
   D-Glucosamine phosphate + H2O ⇌ NH3 + 6-O-phosphonato-beta-D-fructofuranose  (cytosol)
   Genes: pgn:PGN_0827 or pgn:PGN_0606

12. rxn04703 (rxn04703_c), EC 1.1.1.-
   H2O + 2 NAD + UDP-N-acetyl-D-galactosamine ⇌ UDP-N-acetyl-D-galactosaminuronic acid + 2 NADH + 3 H+  (cytosol)
   Genes: pgt:PGTDC60_2201

Genes: pgi:PG_1366, pth:PTH_2281, gdj:Gdia_1396, pgi:PG_0043, pgt:PGTDC60_0011, ecog:FIV45_17100, pgt:PGTDC60_0387, pgn:PGN_1196, pgi:PG_1342, dao:Desac_2864, pgi:PG_0120, dal:Dalk_0626, pgn:PGN_0827, pgn:PGN_0606, pgn:PGN_1197, pgt:PGTDC60_2201